Biosynthesis of cofactors - Candidatus Caldarchaeum subterraneum
KEGG pathway csu01240
Organism: Candidatus Caldarchaeum subterraneum (Prokaryotes > Archaea > Nitrososphaerota > Caldarchaeum)
Genes are placed on KEGG's reference pathway by orthology. The organism may not use every step.
Class: Pathway map

Pyrimidine ribonucleotide biosynthesis, UMP => UDP/UTP,CDP/CTP (module M00052, complete in this genome):
1) UMP <=> UDP. ATP + UMP <=> ADP + UDP (R00158, EC 2.7.4.22). Catalysed by uridylate kinase: CSUB_C0859.
2) UDP <=> UTP. ATP + UDP <=> ADP + UTP (R00156, EC 2.7.4.6). Catalysed by nucleoside-diphosphate kinase: CSUB_C0431.
3) UTP => CTP. ATP + UTP + Ammonia <=> ADP + Orthophosphate + CTP (R00571, EC 6.3.4.2). Catalysed by CTP synthase: CSUB_C0117. Alternatively: ATP + UTP + L-Glutamine + H2O <=> ADP + Orthophosphate + CTP + L-Glutamate (R00573, EC 6.3.4.2). Catalysed by CTP synthase: CSUB_C0117.
4) CTP <=> CDP. ATP + CDP <=> ADP + CTP (R00570, EC 2.7.4.6). Catalysed by nucleoside-diphosphate kinase: CSUB_C0431.

Adenine ribonucleotide biosynthesis, IMP => ADP,ATP (module M00049, complete in this genome):
1) IMP => N6-(1,2-Dicarboxyethyl)-AMP. GTP + IMP + L-Aspartate <=> GDP + Orthophosphate + N6-(1,2-Dicarboxyethyl)-AMP (R01135, EC 6.3.4.4). Catalysed by adenylosuccinate synthase: CSUB_C0734.
2) N6-(1,2-Dicarboxyethyl)-AMP => AMP. N6-(1,2-Dicarboxyethyl)-AMP <=> Fumarate + AMP (R01083, EC 4.3.2.2). Catalysed by adenylosuccinate lyase: CSUB_C0735.
3) AMP => ADP. ATP + AMP <=> 2 ADP (R00127, EC 2.7.4.3). Catalysed by adenylate kinase: CSUB_C1413; adenylate kinase: CSUB_C0078.
4) ADP => ATP. ATP + NDP <=> ADP + Nucleoside triphosphate (R00331, EC 2.7.4.6). Catalysed by nucleoside-diphosphate kinase: CSUB_C0431.

Lipoic acid biosynthesis, plants and bacteria, octanoyl-ACP => dihydrolipoyl-E2/H (module M00881, complete in this genome):
1) Octanoyl-[acp] => [Lipoyl-carrier protein E2]-N6-octanoyl-L-lysine. Octanoyl-[acp] + Lipoyl-carrier protein E2 <=> [Lipoyl-carrier protein E2]-N6-octanoyl-L-lysine + Acyl-carrier protein (R12427, EC 2.3.1.181). Catalysed by lipoyl(octanoyl) transferase: CSUB_C1588.
2) [Lipoyl-carrier protein E2]-N6-octanoyl-L-lysine => Enzyme N6-(dihydrolipoyl)lysine. [Lipoyl-carrier protein E2]-N6-octanoyl-L-lysine + [Fe-S] cluster scaffold protein carrying a [4Fe-4S]2+ cluster + 2 S-Adenosyl-L-methionine + 2 Reduced [2Fe-2S] ferredoxin + 8 H+ <=> Enzyme N6-(dihydrolipoyl)lysine + [Fe-S] cluster scaffold protein + 2 Hydrogen sulfide + 4 Fe2+ + 2 L-Methionine + 2 5'-Deoxyadenosine + 2 Oxidized [2Fe-2S] ferredoxin (R12423, EC 2.8.1.8). Catalysed by lipoyl synthase: CSUB_C1591.
3) From the substrate of step 1: Octanoyl-[acp] => [Glycine cleavage system H]-N6-octanoyl-L-lysine. Octanoyl-[acp] + Glycine cleavage system H <=> [Glycine cleavage system H]-N6-octanoyl-L-lysine + Acyl-carrier protein (R12428, EC 2.3.1.181). Catalysed by lipoyl(octanoyl) transferase: CSUB_C1588.
4) [Glycine cleavage system H]-N6-octanoyl-L-lysine => Dihydrolipoylprotein. [Glycine cleavage system H]-N6-octanoyl-L-lysine + [Fe-S] cluster scaffold protein carrying a [4Fe-4S]2+ cluster + 2 S-Adenosyl-L-methionine + 2 Reduced [2Fe-2S] ferredoxin + 8 H+ <=> Dihydrolipoylprotein + [Fe-S] cluster scaffold protein + 2 Hydrogen sulfide + 4 Fe2+ + 2 L-Methionine + 2 5'-Deoxyadenosine + 2 Oxidized [2Fe-2S] ferredoxin (R12424, EC 2.8.1.8). Catalysed by lipoyl synthase: CSUB_C1591.

Thiamine biosynthesis, prokaryotes, AIR (+ DXP/tyrosine) => TMP/TPP (module M00127, partly present):
1) Sulfur-carrier protein => Adenylyl-[sulfur-carrier protein]. Reaction R07459. No gene is listed for this step.
2) Adenylyl-[sulfur-carrier protein] => Thiocarboxy-[sulfur-carrier protein]. [Enzyme]-S-sulfanylcysteine + Adenylyl-[sulfur-carrier protein] + Reduced acceptor <=> AMP + Thiocarboxy-[sulfur-carrier protein] + [Enzyme]-cysteine + Acceptor (R07461, EC 2.8.1.4). Catalysed by tRNA uracil 4-sulfurtransferase: CSUB_C1158.
3) New starting compound: L-Tyrosine => Iminoglycine. Reaction R10246. No gene is listed for this step.
4) 1-Deoxy-D-xylulose 5-phosphate + Iminoglycine + Thiocarboxy-[sulfur-carrier protein] => 2-[(2R,5Z)-2-Carboxy-4-methylthiazol-5(2H)-ylidene]ethyl phosphate. 1-Deoxy-D-xylulose 5-phosphate + Iminoglycine + Thiocarboxy-[sulfur-carrier protein] <=> 2-[(2R,5Z)-2-Carboxy-4-methylthiazol-5(2H)-ylidene]ethyl phosphate + Sulfur-carrier protein + 2 H2O (R10247, EC 2.8.1.10). Catalysed by thiazole synthase: CSUB_C1011.
5) 2-[(2R,5Z)-2-Carboxy-4-methylthiazol-5(2H)-ylidene]ethyl phosphate => 2-(2-Carboxy-4-methylthiazol-5-yl)ethyl phosphate. Reaction R09977. No gene is listed for this step.
6) New starting compound: Aminoimidazole ribotide => 4-Amino-2-methyl-5-(phosphooxymethyl)pyrimidine. Reaction R03472. No gene is listed for this step.
7) 4-Amino-2-methyl-5-(phosphooxymethyl)pyrimidine => 4-Amino-5-hydroxymethyl-2-methylpyrimidine diphosphate. ATP + 4-Amino-2-methyl-5-(phosphooxymethyl)pyrimidine <=> ADP + 4-Amino-5-hydroxymethyl-2-methylpyrimidine diphosphate (R04509, EC 2.7.4.7). Catalysed by hydroxymethylpyrimidine kinase / phosphomethylpyrimidine kinase / thiamine-phosphate diphosphorylase: CSUB_C1491.
8) 4-Amino-5-hydroxymethyl-2-methylpyrimidine diphosphate + 2-(2-Carboxy-4-methylthiazol-5-yl)ethyl phosphate => Thiamin monophosphate. 4-Amino-5-hydroxymethyl-2-methylpyrimidine diphosphate + 2-(2-Carboxy-4-methylthiazol-5-yl)ethyl phosphate <=> Thiamin monophosphate + Diphosphate + CO2 (R10712, EC 2.5.1.3). Catalysed by thiamine-phosphate pyrophosphorylase: CSUB_C1010; hydroxymethylpyrimidine kinase / phosphomethylpyrimidine kinase / thiamine-phosphate diphosphorylase: CSUB_C1491.
9) Thiamin monophosphate => Thiamin diphosphate. ATP + Thiamin monophosphate <=> ADP + Thiamin diphosphate (R00617, EC 2.7.4.16). Catalysed by thiamine-monophosphate kinase: CSUB_C1330.

F420 biosynthesis, archaea (module M00378, partly present):
1) 5-Amino-6-(1-D-ribitylamino)uracil => 5-Amino-5-(4-hydroxybenzyl)-6-(D-ribitylimino)-5,6-dihydrouracil. Reaction R12161. No gene is listed for this step.
2) 5-Amino-5-(4-hydroxybenzyl)-6-(D-ribitylimino)-5,6-dihydrouracil => 7,8-Didemethyl-8-hydroxy-5-deazariboflavin. Reaction R12162. No gene is listed for this step.
3) New starting compound: (2S)-2-Phospholactate => (2S)-Lactyl-2-diphospho-5'-guanosine. (2S)-2-Phospholactate + GTP <=> (2S)-Lactyl-2-diphospho-5'-guanosine + Diphosphate (R09397, EC 2.7.7.68). Catalysed by 2-phospho-L-lactate/phosphoenolpyruvate guanylyltransferase: CSUB_C1238.
4) (2S)-Lactyl-2-diphospho-5'-guanosine + 7,8-Didemethyl-8-hydroxy-5-deazariboflavin => Coenzyme F420-0. 7,8-Didemethyl-8-hydroxy-5-deazariboflavin + (2S)-Lactyl-2-diphospho-5'-guanosine <=> Coenzyme F420-0 + GMP (R09398, EC 2.7.8.28). Catalysed by LPPG:FO 2-phospho-L-lactate transferase: CSUB_C1237.
5) Coenzyme F420-0 => Coenzyme F420-1. Coenzyme F420-0 + GTP + L-Glutamate <=> Coenzyme F420-1 + GDP + Orthophosphate (R09399, EC 6.3.2.31). Catalysed by coenzyme F420-0:L-glutamate ligase / coenzyme F420-1:gamma-L-glutamate ligase: CSUB_C1595.
6) Coenzyme F420-1 => Coenzyme F420. Coenzyme F420-1 + GTP + L-Glutamate <=> Coenzyme F420 + GDP + Orthophosphate (R09400, EC 6.3.2.34). Catalysed by coenzyme F420-0:L-glutamate ligase / coenzyme F420-1:gamma-L-glutamate ligase: CSUB_C1595.

Molybdenum cofactor biosynthesis, GTP => molybdenum cofactor (module M00880, partly present):
1) GTP => (8S)-3',8-Cyclo-7,8-dihydroguanosine 5'-triphosphate. Reaction R09394. No gene is listed for this step.
2) (8S)-3',8-Cyclo-7,8-dihydroguanosine 5'-triphosphate => Precursor Z. (8S)-3',8-Cyclo-7,8-dihydroguanosine 5'-triphosphate + H2O <=> Precursor Z + Diphosphate (R11372, EC 4.6.1.17). Catalysed by cyclic pyranopterin monophosphate synthase: CSUB_C1607.
3) Precursor Z => Molybdopterin. Precursor Z + 2 Thiocarboxy-[sulfur-carrier protein] <=> Molybdopterin + 2 Sulfur-carrier protein (R09395, EC 2.8.1.12). Catalysed by molybdopterin synthase catalytic subunit: CSUB_C1602.
4) Molybdopterin => Adenylated molybdopterin. ATP + Molybdopterin <=> Diphosphate + Adenylated molybdopterin (R09726, EC 2.7.7.75). Catalysed by molybdopterin adenylyltransferase: CSUB_C1606.
5) Adenylated molybdopterin => Molybdoenzyme molybdenum cofactor. Adenylated molybdopterin + Molybdate <=> Molybdoenzyme molybdenum cofactor + AMP + H2O (R09735, EC 2.10.1.1). Catalysed by molybdopterin molybdotransferase: CSUB_C1191, CSUB_C1192, CSUB_C1564.

Further reactions:
- L-Glutamate => L-Glutamyl-tRNA(Glu). tRNA(Glu) + L-Glutamate + ATP <=> L-Glutamyl-tRNA(Glu) + Diphosphate + AMP (R05578, EC 6.1.1.17). Catalysed by glutamyl-tRNA synthetase: CSUB_C0427.
- (S)-4-Amino-5-oxopentanoate => 5-Aminolevulinate. 5-Aminolevulinate <=> (S)-4-Amino-5-oxopentanoate (R02272, EC 5.4.3.8). Catalysed by glutamate-1-semialdehyde 2,1-aminomutase: CSUB_C1049, CSUB_C1057, CSUB_C1397.
- 3-Ketoglutaryl-[acp] methyl ester => 3-Hydroxyglutaryl-[acp] methyl ester. 3-Ketoglutaryl-[acp] methyl ester + NADPH + H+ <=> 3-Hydroxyglutaryl-[acp] methyl ester + NADP+ (R10116, EC 1.1.1.100). Catalysed by 3-oxoacyl-[acyl-carrier protein] reductase: CSUB_C0565.
- 3-Ketopimeloyl-[acp] methyl ester => 3-Hydroxypimeloyl-[acp] methyl ester. 3-Ketopimeloyl-[acp] methyl ester + NADPH + H+ <=> 3-Hydroxypimeloyl-[acp] methyl ester + NADP+ (R10120, EC 1.1.1.100). Catalysed by 3-oxoacyl-[acyl-carrier protein] reductase: CSUB_C0565.
- 1,4-Dihydroxy-2-naphthoate + all-trans-Polyprenyl diphosphate => Demethylmenaquinol. all-trans-Polyprenyl diphosphate + 1,4-Dihydroxy-2-naphthoate <=> Demethylmenaquinol + Diphosphate + CO2 (R10757, EC 2.5.1.74). Catalysed by 1,4-dihydroxy-2-naphthoate polyprenyltransferase: CSUB_C1724.
- Demethylmenaquinol => Menaquinol. Demethylmenaquinol + S-Adenosyl-L-methionine <=> Menaquinol + S-Adenosyl-L-homocysteine (R09736, EC 2.1.1.163). Catalysed by demethylmenaquinone methyltransferase / 2-methoxy-6-polyprenyl-1,4-benzoquinol methylase: CSUB_C0170.
- 2-Methoxy-6-all-trans-polyprenyl-1,4-benzoquinol => 5-Methoxy-2-methyl-3-(all-trans-polyprenyl)benzene-1,4-diol. S-Adenosyl-L-methionine + 2-Methoxy-6-all-trans-polyprenyl-1,4-benzoquinol <=> S-Adenosyl-L-homocysteine + 5-Methoxy-2-methyl-3-(all-trans-polyprenyl)benzene-1,4-diol (R09737, EC 2.1.1.201). Catalysed by demethylmenaquinone methyltransferase / 2-methoxy-6-polyprenyl-1,4-benzoquinol methylase: CSUB_C0170.
- Cob(II)yrinate a,c diamide => Adenosyl cobyrinate a,c diamide. 2 ATP + 2 Cob(II)yrinate a,c diamide + [Reduced NADPH---hemoprotein reductase] <=> 2 Triphosphate + 2 Adenosyl cobyrinate a,c diamide + [Oxidized NADPH---hemoprotein reductase] (R12184, EC 2.5.1.17). Catalysed by cob(I)alamin adenosyltransferase: CSUB_C1453.
- Deamino-NAD+ => NAD+. ATP + Deamino-NAD+ + Ammonia <=> AMP + Diphosphate + NAD+ (R00189, EC 6.3.1.5). Catalysed by NAD+ synthase: CSUB_C1133.
- D-Mannose 1-phosphate => GDP-mannose. GTP + D-Mannose 1-phosphate <=> Diphosphate + GDP-mannose (R00885, EC 2.7.7.13). Catalysed by mannose-1-phosphate guanylyltransferase: CSUB_C0636.
- D-Glucose 1-phosphate => UDP-glucose. UTP + D-Glucose 1-phosphate <=> Diphosphate + UDP-glucose (R00289, EC 2.7.7.9). Catalysed by UTP--glucose-1-phosphate uridylyltransferase: CSUB_C0264.
- UDP-glucose => UDP-glucuronate. UDP-glucose + H2O + 2 NAD+ <=> UDP-glucuronate + 2 NADH + 2 H+ (R00286, EC 1.1.1.22). Catalysed by UDPglucose 6-dehydrogenase: CSUB_C0265.
- (R)-Pantoate => (R)-4-Phosphopantoate. ATP + (R)-Pantoate <=> ADP + (R)-4-Phosphopantoate (R09378, EC 2.7.1.169). Catalysed by pantoate kinase: CSUB_C0904.
- Pantetheine 4'-phosphate => Dephospho-CoA. ATP + Pantetheine 4'-phosphate <=> Diphosphate + Dephospho-CoA (R03035, EC 2.7.7.3). Catalysed by pantetheine-phosphate adenylyltransferase: CSUB_C0769.
- Carbamoyl phosphate => N-Carbamoyl-L-aspartate. Carbamoyl phosphate + L-Aspartate <=> Orthophosphate + N-Carbamoyl-L-aspartate (R01397, EC 2.1.3.2). Catalysed by aspartate carbamoyltransferase catalytic subunit: CSUB_C0066.
- N-Carbamoyl-L-aspartate => (S)-Dihydroorotate. (S)-Dihydroorotate + H2O <=> N-Carbamoyl-L-aspartate (R01993, EC 3.5.2.3). Catalysed by dihydroorotase: CSUB_C0760.
- Orotate + 5-Phospho-alpha-D-ribose 1-diphosphate => Orotidine 5'-phosphate. Orotidine 5'-phosphate + Diphosphate <=> Orotate + 5-Phospho-alpha-D-ribose 1-diphosphate (R01870, EC 2.4.2.10). Catalysed by orotate phosphoribosyltransferase: CSUB_C0568.
- Orotidine 5'-phosphate => UMP. Orotidine 5'-phosphate <=> UMP + CO2 (R00965, EC 4.1.1.23). Catalysed by orotidine-5'-phosphate decarboxylase: CSUB_C0569.
- L-Valine <=> 3-Methyl-2-oxobutanoic acid. L-Valine + 2-Oxoglutarate <=> 3-Methyl-2-oxobutanoic acid + L-Glutamate (R01214, EC 2.6.1.42). Catalysed by branched-chain amino acid aminotransferase: CSUB_C1252.
- Tetrahydrofolate => 5,10-Methylenetetrahydrofolate. 5,10-Methylenetetrahydrofolate + Glycine + H2O <=> Tetrahydrofolate + L-Serine (R00945, EC 2.1.2.1). Catalysed by glycine hydroxymethyltransferase: CSUB_C1396, CSUB_C1628.
- Heme => Heme O. Heme + H2O + trans,trans-Farnesyl diphosphate <=> Heme O + Diphosphate (R07411, EC 2.5.1.141). Catalysed by heme o synthase: CSUB_C0759, CSUB_C1645.
- 7,8-Dihydroneopterin 3'-triphosphate => 6-Pyruvoyltetrahydropterin. 7,8-Dihydroneopterin 3'-triphosphate <=> 6-Pyruvoyltetrahydropterin + Triphosphate (R04286, EC 4.2.3.12). Catalysed by 6-pyruvoyltetrahydropterin/6-carboxytetrahydropterin synthase: CSUB_C1681.
- 4-Methyl-5-(2-phosphooxyethyl)thiazole + 4-Amino-5-hydroxymethyl-2-methylpyrimidine diphosphate => Thiamin monophosphate. 4-Amino-5-hydroxymethyl-2-methylpyrimidine diphosphate + 4-Methyl-5-(2-phosphooxyethyl)thiazole <=> Diphosphate + Thiamin monophosphate (R03223, EC 2.5.1.3). Catalysed by thiamine-phosphate pyrophosphorylase: CSUB_C1010; hydroxymethylpyrimidine kinase / phosphomethylpyrimidine kinase / thiamine-phosphate diphosphorylase: CSUB_C1491.
- NAD+ => NADP+. ATP + NAD+ <=> ADP + NADP+ (R00104, EC 2.7.1.23). Catalysed by NAD+ kinase: CSUB_C1683.
- UDP-glucuronate <=> UDP-D-galacturonate (R01385, EC 5.1.3.6). Catalysed by UDP-glucuronate 4-epimerase: CSUB_C0273.
- 4-Amino-5-hydroxymethyl-2-methylpyrimidine => 4-Amino-2-methyl-5-(phosphooxymethyl)pyrimidine. ATP + 4-Amino-5-hydroxymethyl-2-methylpyrimidine <=> ADP + 4-Amino-2-methyl-5-(phosphooxymethyl)pyrimidine (R03471, EC 2.7.1.49). Catalysed by hydroxymethylpyrimidine kinase / phosphomethylpyrimidine kinase / thiamine-phosphate diphosphorylase: CSUB_C1491.
- Enzyme N6-(dihydrolipoyl)lysine <=> Enzyme N6-(lipoyl)lysine. Enzyme N6-(dihydrolipoyl)lysine + NAD+ <=> Enzyme N6-(lipoyl)lysine + NADH + H+ (R07618, EC 1.8.1.4). Catalysed by dihydrolipoyl dehydrogenase: CSUB_C1589.
- L-Methionine => S-Adenosyl-L-methionine. Orthophosphate + Diphosphate + S-Adenosyl-L-methionine <=> ATP + L-Methionine + H2O (R00177, EC 2.5.1.6). Catalysed by S-adenosylmethionine synthetase: CSUB_C1216.
- Nicotinate => Nicotinate D-ribonucleotide. Nicotinate D-ribonucleotide + Diphosphate + ADP + Orthophosphate <=> Nicotinate + 5-Phospho-alpha-D-ribose 1-diphosphate + ATP + H2O + H+ (R01724, EC 6.3.4.21). Catalysed by nicotinate phosphoribosyltransferase: CSUB_C1613.
- Cob(I)alamin => Cobamide coenzyme. ATP + Cob(I)alamin <=> Triphosphate + Cobamide coenzyme (R01492, EC 2.5.1.17). Catalysed by cob(I)alamin adenosyltransferase: CSUB_C1453.

Modules complete in this genome:
- Adenine ribonucleotide biosynthesis, IMP => ADP,ATP (M00049)
- Pyrimidine ribonucleotide biosynthesis, UMP => UDP/UTP,CDP/CTP (M00052)
- Lipoic acid biosynthesis, plants and bacteria, octanoyl-ACP => dihydrolipoyl-E2/H (M00881)
